Urea cycle in Acinetobacter baumannii AB5256
Subsystem of AGORA2 Acinetobacter baumannii AB5256, a genome-scale metabolic model of Acinetobacter baumannii AB5256, version 2.01. It holds 7 reactions and 9 genes.

reaction | equation | compartment | EC | gene rule | PMID
N-acetylglutamate synthase | Acetyl-CoA + L-glutamate → N-acetyl-L-glutamate(2-) + CoA + H+ | cytosol | 2.3.1.1 | 1116235.3.1404_19_1.peg or 1116235.3.1404_19_1.peg or 1116235.3.2480_1.peg or 1116235.3.787_1.peg | -
Acetylornithine deacetylase, reversible | N(2)-acetyl-L-ornithine + H2O ⇌ Acetate + Ornithine | cytosol | 3.5.1.14, 3.5.1.16 | 1116235.3.1812_10.peg or 1116235.3.207_10.peg or 1116235.3.2837_8.peg or 1116235.3.354_14.peg | -
ornithine carbamoyltransferase | Carbamoyl phosphate + Ornithine ⇌ L-citrulline + H+ + phosphate | cytosol | 2.1.3.3 | 1116235.3.2885_21.peg | -
Ornithine Decarboxylase | H+ + Ornithine → CO2 + Putrescine | cytosol | 4.1.1.17 | - | -
Spermidine Synthase | S-Adenosylmethioninamine + Putrescine → 5-Methylthioadenosine + H+ + Spermidine | cytosol | 2.5.1.16 | - | -
N-acetyl-g-glutamyl-phosphate reductase | 2-acetamido-5-oxopentanoate + NADP+ + phosphate ⇌ N-acetyl-L-gamma-glutamyl phosphate(3-) + H+ + NADPH | cytosol | 1.2.1.38 | 1116235.3.1577.peg | -
L-Glutamate 5-Semialdehyde Dehydratase (Spontaneous) | L-Glutamate 5-semialdehyde → 1-Pyrroline-5-carboxylate + H2O + H+ | cytosol | - | - | -